modelKMX_COL (edkerk/pcSecYeastSpecies): Transport (part 50 of 111)
Organism: an organism or community that the file does not name
21465 reactions and 269 genes.
The model file names no subsystems; reactions are grouped by the subsystem or pathway that their identifiers have in BiGG, VMH, KEGG or MetaCyc, so a group may be only a fragment of its pathway.

7525. KLMA 10547 OG M1 M8 GNG G4 GOG G2 mature LDSV Arf1p Sec3p Sec5p Sec6p Sec8p Sec10p Sec15p Exo70p Exo84p Sec4p Chc1p Clc1p (KLMA_10547_LDSV_sec_Arf1p_Sec3p_Sec5p_Sec6p_Sec8p_Sec10p_Sec15p_Exo70p_Exo84p_Sec4p_Chc1p_Clc1p_complex)
   H2O [cytoplasm] + GTP [cytoplasm] + KLMA 10547 OG M1 M8 GNG G4 GOG G2 mature[Golgi] [Golgi] => H+ [cytoplasm] + phosphate [cytoplasm] + GDP [cytoplasm] + KLMA_10547_folding [cell envelope]

7526. r_1321_3_fwd_complex_formation
   KLMA_10547_folding [cell envelope] => r 1321 3 fwd complex [cytoplasm]

7527. r_1321_3_rvs_complex_formation
   KLMA_10547_folding [cell envelope] => r 1321 3 rvs complex [cytoplasm]

7528. r_1323_3_fwd_complex_formation
   KLMA_10547_folding [cell envelope] => r 1323 3 fwd complex [cytoplasm]

7529. r_1323_3_rvs_complex_formation
   KLMA_10547_folding [cell envelope] => r 1323 3 rvs complex [cytoplasm]

7530. r_1324_3_fwd_complex_formation
   KLMA_10547_folding [cell envelope] => r 1324 3 fwd complex [cytoplasm]

7531. r_1324_3_rvs_complex_formation
   KLMA_10547_folding [cell envelope] => r 1324 3 rvs complex [cytoplasm]

7532. r_1326_3_fwd_complex_formation
   KLMA_10547_folding [cell envelope] => r 1326 3 fwd complex [cytoplasm]

7533. r_1326_3_rvs_complex_formation
   KLMA_10547_folding [cell envelope] => r 1326 3 rvs complex [cytoplasm]

7534. r_1331_3_fwd_complex_formation
   KLMA_10547_folding [cell envelope] => r 1331 3 fwd complex [cytoplasm]

7535. r_1331_3_rvs_complex_formation
   KLMA_10547_folding [cell envelope] => r 1331 3 rvs complex [cytoplasm]

7536. r_1334_3_fwd_complex_formation
   KLMA_10547_folding [cell envelope] => r 1334 3 fwd complex [cytoplasm]

7537. r_1334_3_rvs_complex_formation
   KLMA_10547_folding [cell envelope] => r 1334 3 rvs complex [cytoplasm]

7538. r_1335_3_fwd_complex_formation
   KLMA_10547_folding [cell envelope] => r 1335 3 fwd complex [cytoplasm]

7539. r_1335_3_rvs_complex_formation
   KLMA_10547_folding [cell envelope] => r 1335 3 rvs complex [cytoplasm]

7540. r_1336_3_fwd_complex_formation
   KLMA_10547_folding [cell envelope] => r 1336 3 fwd complex [cytoplasm]

7541. r_1336_3_rvs_complex_formation
   KLMA_10547_folding [cell envelope] => r 1336 3 rvs complex [cytoplasm]

7542. r_1337_3_fwd_complex_formation
   KLMA_10547_folding [cell envelope] => r 1337 3 fwd complex [cytoplasm]

7543. r_1337_3_rvs_complex_formation
   KLMA_10547_folding [cell envelope] => r 1337 3 rvs complex [cytoplasm]

7544. r_1338_3_fwd_complex_formation
   KLMA_10547_folding [cell envelope] => r 1338 3 fwd complex [cytoplasm]

7545. r_1338_3_rvs_complex_formation
   KLMA_10547_folding [cell envelope] => r 1338 3 rvs complex [cytoplasm]

7546. r_1339_3_fwd_complex_formation
   KLMA_10547_folding [cell envelope] => r 1339 3 fwd complex [cytoplasm]

7547. r_1339_3_rvs_complex_formation
   KLMA_10547_folding [cell envelope] => r 1339 3 rvs complex [cytoplasm]

7548. r_1343_3_fwd_complex_formation
   KLMA_10547_folding [cell envelope] => r 1343 3 fwd complex [cytoplasm]

7549. r_1343_3_rvs_complex_formation
   KLMA_10547_folding [cell envelope] => r 1343 3 rvs complex [cytoplasm]

7550. r_1344_3_fwd_complex_formation
   KLMA_10547_folding [cell envelope] => r 1344 3 fwd complex [cytoplasm]

7551. r_1344_3_rvs_complex_formation
   KLMA_10547_folding [cell envelope] => r 1344 3 rvs complex [cytoplasm]

7552. r_1350_3_fwd_complex_formation
   KLMA_10547_folding [cell envelope] => r 1350 3 fwd complex [cytoplasm]

7553. r_1350_3_rvs_complex_formation
   KLMA_10547_folding [cell envelope] => r 1350 3 rvs complex [cytoplasm]

7554. r_1355_3_fwd_complex_formation
   KLMA_10547_folding [cell envelope] => r 1355 3 fwd complex [cytoplasm]

7555. r_1355_3_rvs_complex_formation
   KLMA_10547_folding [cell envelope] => r 1355 3 rvs complex [cytoplasm]

7556. r_1380_3_fwd_complex_formation
   KLMA_10547_folding [cell envelope] => r 1380 3 fwd complex [cytoplasm]

7557. r_1380_3_rvs_complex_formation
   KLMA_10547_folding [cell envelope] => r 1380 3 rvs complex [cytoplasm]

7558. r_1381_3_fwd_complex_formation
   KLMA_10547_folding [cell envelope] => r 1381 3 fwd complex [cytoplasm]

7559. r_1381_3_rvs_complex_formation
   KLMA_10547_folding [cell envelope] => r 1381 3 rvs complex [cytoplasm]

7560. r_1382_4_fwd_complex_formation
   KLMA_10547_folding [cell envelope] => r 1382 4 fwd complex [cytoplasm]

7561. r_1382_4_rvs_complex_formation
   KLMA_10547_folding [cell envelope] => r 1382 4 rvs complex [cytoplasm]

7562. r_1390_3_fwd_complex_formation
   KLMA_10547_folding [cell envelope] => r 1390 3 fwd complex [cytoplasm]

7563. r_1390_3_rvs_complex_formation
   KLMA_10547_folding [cell envelope] => r 1390 3 rvs complex [cytoplasm]

7564. r_1392_3_fwd_complex_formation
   KLMA_10547_folding [cell envelope] => r 1392 3 fwd complex [cytoplasm]

7565. r_1392_3_rvs_complex_formation
   KLMA_10547_folding [cell envelope] => r 1392 3 rvs complex [cytoplasm]

7566. r_1395_3_fwd_complex_formation
   KLMA_10547_folding [cell envelope] => r 1395 3 fwd complex [cytoplasm]

7567. r_1395_3_rvs_complex_formation
   KLMA_10547_folding [cell envelope] => r 1395 3 rvs complex [cytoplasm]

7568. r_1398_3_fwd_complex_formation
   KLMA_10547_folding [cell envelope] => r 1398 3 fwd complex [cytoplasm]

7569. r_1398_3_rvs_complex_formation
   KLMA_10547_folding [cell envelope] => r 1398 3 rvs complex [cytoplasm]

7570. r_1426_3_fwd_complex_formation
   KLMA_10547_folding [cell envelope] => r 1426 3 fwd complex [cytoplasm]

7571. r_1426_3_rvs_complex_formation
   KLMA_10547_folding [cell envelope] => r 1426 3 rvs complex [cytoplasm]

7572. r_1434_3_fwd_complex_formation
   KLMA_10547_folding [cell envelope] => r 1434 3 fwd complex [cytoplasm]

7573. r_1434_3_rvs_complex_formation
   KLMA_10547_folding [cell envelope] => r 1434 3 rvs complex [cytoplasm]

7574. r_1562_3_fwd_complex_formation
   KLMA_10547_folding [cell envelope] => r 1562 3 fwd complex [cytoplasm]

7575. r_1562_3_rvs_complex_formation
   KLMA_10547_folding [cell envelope] => r 1562 3 rvs complex [cytoplasm]

7576. KLMA_10559 Signal peptidase (KLMA_10559_co_translation_TC_sec_SPC_complex)
   H2O [cytoplasm] + KLMA 10559 translocate 3 [cytoplasm] => KLMA_10559 [endoplasmic reticulum] + KLMA_10559_sp [endoplasmic reticulum]

7577. KLMA_10559_OG_EROG_Pmt2p_Pmt5p_Pmt1p_Pmt6p_Pmt4p_Pmt3p_complex ER O-glycosylation (KLMA_10559_OG_EROG_sec_Pmt2p_Pmt5p_Pmt1p_Pmt6p_Pmt4p_Pmt3p_complex)
   3 dolichyl D-mannosyl phosphate [endoplasmic reticulum] + KLMA_10559 [endoplasmic reticulum] => 3 dolichyl phosphate[endoplasmic reticulum] + KLMA_10559_OG_M1 [endoplasmic reticulum]

7578. KLMA_10559_export sp to cytosol (KLMA_10559_export_sp_to_c)
   KLMA_10559_sp [endoplasmic reticulum] => KLMA 10559 sp [cytoplasm]

7579. KLMA_10559_OG_M1_M9_Survaliancecplx formation of misfoled protein_Yos9p_Hrd1p_Hrd3p (KLMA_10559_ERADL_sec_Sbh1p_Sss1p_Ssh1p_Cdc48p_Ubx2p_Ufd1p_Npl4p_complex)
   8 Ubiquitin for Transfer [cytoplasm] + KLMA_10559_OG_M1_M9_misf_G5 [endoplasmic reticulum] => 8 Ubiquitin [cytoplasm] + KLMA 10559 OG M1 M9 misf G6 [cytoplasm]

7580. KLMA 10559 OG M1 M9 ERAD sec Dsk2p Rad23p Png1p Uba1p complex (KLMA_10559_ERAD7A_sec_Dsk2p_Rad23p_Png1p_Uba1p_complex)
   KLMA 10559 OG M1 M9 misf G6 [cytoplasm] => 10 N-acetyl-alpha-D-glucosamine 1-phosphate [cytoplasm] + 38 D-mannose [endoplasmic reticulum] + KLMA 10559 misfolding [cytoplasm]

7581. KLMA 10559 OG M1 M8 GNG G4 GOG G2 mature CPYI Gga1p Gga2p Arf1p Apl4p Apl2p Apm1p Aps1p Chc1p Clc1p Pep12p Vps45p Vps5p Swa2p (KLMA_10559_CPYI_sec_Gga1p_Gga2p_Arf1p_Apl4p_Apl2p_Apm1p_Aps1p_Chc1p_Clc1p_Pep12p_Vps45p_Vps5p_Swa2p_complex)
   4 H2O [cytoplasm] + 4 GTP [cytoplasm] + KLMA 10559 OG M1 M8 GNG G4 GOG G2 mature[Golgi] [Golgi] => 4 H+ [cytoplasm] + 4 phosphate [cytoplasm] + 4 GDP [cytoplasm] + KLMA 10559 OG M1 M8 GNG G4 GOG G2 mature CPY G1 [vacuole]

7582. KLMA 10559 OG M1 M8 GNG G4 GOG G2 mature CPYII Vps4p Vps27p Apl6p Aps3p Apm3p Apl5p Vam3p (KLMA_10559_CPYII_sec_Vps4p_Vps27p_Apl6p_Aps3p_Apm3p_Apl5p_Vam3p_complex)
   ATP [cytoplasm] + H2O [cytoplasm] + KLMA 10559 OG M1 M8 GNG G4 GOG G2 mature CPY G1 [vacuole] => H+ [cytoplasm] + ADP [cytoplasm] + phosphate [cytoplasm] + KLMA 10559 folding [vacuole]

7583. r_0460_complex_formation
   KLMA 10559 folding [vacuole] => r 0460 complex [cytoplasm]

7584. r_0524_complex_formation
   KLMA 10559 folding [vacuole] => r 0524 complex [cytoplasm]

7585. r_0933_complex_formation
   KLMA 10559 folding [vacuole] => r 0933 complex [cytoplasm]

7586. r_0953_1_complex_formation
   KLMA 10559 folding [vacuole] => r 0953 1 complex [cytoplasm]

7587. r_0965_1_complex_formation
   KLMA 10559 folding [vacuole] => r 0965 1 complex [cytoplasm]

7588. r_0976_complex_formation
   KLMA 10559 folding [vacuole] => r 0976 complex [cytoplasm]

7589. Importing KLMA_10564 into m (KLMA_10564_importing_m)
   KLMA 10564 peptide [cytoplasm] => KLMA 10564 peptide [mitochondrion]

7590. export KLMA_10564 subunit from m (KLMA_10564_subunit_export_m)
   KLMA 10564 subunit [mitochondrion] => KLMA 10564 subunit [cytoplasm]

7591. Importing KLMA_10581 into mm (KLMA_10581_importing_mm)
   KLMA 10581 peptide [cytoplasm] => KLMA_10581_peptide [mitochondrial membrane]

7592. export KLMA_10581 subunit from mm (KLMA_10581_subunit_export_mm)
   KLMA_10581_subunit [mitochondrial membrane] => KLMA 10581 subunit [cytoplasm]

7593. KLMA_10598 Signal peptidase (KLMA_10598_co_translation_TC_sec_SPC_complex)
   H2O [cytoplasm] + KLMA 10598 translocate 3 [cytoplasm] => KLMA_10598 [endoplasmic reticulum] + KLMA_10598_sp [endoplasmic reticulum]

7594. KLMA_10598_export sp to cytosol (KLMA_10598_export_sp_to_c)
   KLMA_10598_sp [endoplasmic reticulum] => KLMA 10598 sp [cytoplasm]

7595. KLMA_10598_ERADM_sec_Sbh1p_Sss1p_Ssh1p_Cdc48p_Ubx2p_Ufd1p_Npl4p_complex
   8 Ubiquitin for Transfer [cytoplasm] + KLMA_10598_misf_G5 [endoplasmic reticulum] => 8 Ubiquitin [cytoplasm] + KLMA 10598 misf G6 [cytoplasm]

7596. KLMA 10598 mature GLER COPI formation Arf1p Gea1p Gea2p Rer1p Erd2p Cop1p Sec26p Sec27p Sec21p Ret2p Sec28p Ret3p (KLMA_10598_GLER_COPI_formation_sec_Arf1p_Gea1p_Gea2p_Rer1p_Erd2p_Cop1p_Sec26p_Sec27p_Sec21p_Ret2p_Sec28p_Ret3p_complex)
   2 H2O [cytoplasm] + 2 GTP [cytoplasm] + KLMA 10598 mature[Golgi] [Golgi] => 2 H+ [cytoplasm] + 2 phosphate [cytoplasm] + 2 GDP [cytoplasm] + KLMA 10598 mature COPI G1 [cytoplasm]

7597. KLMA 10598 mature GLER COPI uncoating and fission Rer1p Ret2p Cop1p Sec27p Sec21p Bet1p (KLMA_10598_GLER_COPI_uncoating_and_fission_sec_Rer1p_Ret2p_Cop1p_Sec27p_Sec21p_Bet1p_complex)
   KLMA 10598 mature COPI G1 [cytoplasm] => KLMA_10598_mature [endoplasmic reticulum]

7598. KLMA_10599 Signal peptidase (KLMA_10599_co_translation_TC_sec_SPC_complex)
   H2O [cytoplasm] + KLMA 10599 translocate 3 [cytoplasm] => KLMA_10599 [endoplasmic reticulum] + KLMA_10599_sp [endoplasmic reticulum]

7599. KLMA_10599_OG_EROG_Pmt2p_Pmt5p_Pmt1p_Pmt6p_Pmt4p_Pmt3p_complex ER O-glycosylation (KLMA_10599_OG_EROG_sec_Pmt2p_Pmt5p_Pmt1p_Pmt6p_Pmt4p_Pmt3p_complex)
   dolichyl D-mannosyl phosphate [endoplasmic reticulum] + KLMA_10599 [endoplasmic reticulum] => dolichyl phosphate[endoplasmic reticulum] + KLMA_10599_OG_M1 [endoplasmic reticulum]

7600. KLMA_10599_export sp to cytosol (KLMA_10599_export_sp_to_c)
   KLMA_10599_sp [endoplasmic reticulum] => KLMA 10599 sp [cytoplasm]

7601. KLMA 10599 OG M1 M9 ERADM sec Sbh1p Sss1p Ssh1p Cdc48p Ubx2p Ufd1p Npl4p complex (KLMA_10599_ERADM_sec_Sbh1p_Sss1p_Ssh1p_Cdc48p_Ubx2p_Ufd1p_Npl4p_complex)
   8 Ubiquitin for Transfer [cytoplasm] + KLMA_10599_OG_M1_M9_misf_G5 [endoplasmic reticulum] => 8 Ubiquitin [cytoplasm] + KLMA 10599 OG M1 M9 misf G6 [cytoplasm]

7602. KLMA 10599 OG M1 M9 ERAD sec Dsk2p Rad23p Png1p Uba1p complex (KLMA_10599_ERAD7A_sec_Dsk2p_Rad23p_Png1p_Uba1p_complex)
   KLMA 10599 OG M1 M9 misf G6 [cytoplasm] => 6 N-acetyl-alpha-D-glucosamine 1-phosphate [cytoplasm] + 22 D-mannose [endoplasmic reticulum] + KLMA 10599 misfolding [cytoplasm]

7603. KLMA 10599 OG M1 M8 GNG G4 GOG G2 mature GLER COPI formation Arf1p Gea1p Gea2p Rer1p Erd2p Cop1p Sec26p Sec27p Sec21p Ret2p Sec28p Ret3p (KLMA_10599_GLER_COPI_formation_sec_Arf1p_Gea1p_Gea2p_Rer1p_Erd2p_Cop1p_Sec26p_Sec27p_Sec21p_Ret2p_Sec28p_Ret3p_complex)
   2 H2O [cytoplasm] + 2 GTP [cytoplasm] + KLMA 10599 OG M1 M8 GNG G4 GOG G2 mature[Golgi] [Golgi] => 2 H+ [cytoplasm] + 2 phosphate [cytoplasm] + 2 GDP [cytoplasm] + KLMA 10599 OG M1 M8 GNG G4 GOG G2 mature COPI G1 [cytoplasm]

7604. KLMA 10599 OG M1 M8 GNG G4 GOG G2 mature GLER COPI uncoating and fission Rer1p Ret2p Cop1p Sec27p Sec21p Bet1p (KLMA_10599_GLER_COPI_uncoating_and_fission_sec_Rer1p_Ret2p_Cop1p_Sec27p_Sec21p_Bet1p_complex)
   KLMA 10599 OG M1 M8 GNG G4 GOG G2 mature COPI G1 [cytoplasm] => KLMA_10599_mature [endoplasmic reticulum]

7605. Importing KLMA_10621 into m (KLMA_10621_importing_m)
   KLMA 10621 peptide [cytoplasm] => KLMA 10621 peptide [mitochondrion]

7606. export KLMA_10621 subunit from m (KLMA_10621_subunit_export_m)
   KLMA 10621 subunit [mitochondrion] => KLMA 10621 subunit [cytoplasm]

7607. Importing KLMA_10626 into m (KLMA_10626_importing_m)
   KLMA 10626 peptide [cytoplasm] => KLMA 10626 peptide [mitochondrion]

7608. export KLMA_10626 subunit from m (KLMA_10626_subunit_export_m)
   KLMA 10626 subunit [mitochondrion] => KLMA 10626 subunit [cytoplasm]

7609. KLMA_10635 Signal peptidase (KLMA_10635_co_translation_TC_sec_SPC_complex)
   H2O [cytoplasm] + KLMA 10635 translocate 3 [cytoplasm] => KLMA_10635 [endoplasmic reticulum] + KLMA_10635_sp [endoplasmic reticulum]

7610. KLMA_10635_export sp to cytosol (KLMA_10635_export_sp_to_c)
   KLMA_10635_sp [endoplasmic reticulum] => KLMA 10635 sp [cytoplasm]

7611. KLMA_10635_M9_Survaliancecplx formation of misfoled protein_Yos9p_Hrd1p_Hrd3p (KLMA_10635_ERADL_sec_Sbh1p_Sss1p_Ssh1p_Cdc48p_Ubx2p_Ufd1p_Npl4p_complex)
   8 Ubiquitin for Transfer [cytoplasm] + KLMA_10635_M9_misf_G5 [endoplasmic reticulum] => 8 Ubiquitin [cytoplasm] + KLMA 10635 M9 misf G6 [cytoplasm]

7612. KLMA 10635 M9 ERAD sec Dsk2p Rad23p Png1p Uba1p complex (KLMA_10635_ERAD7A_sec_Dsk2p_Rad23p_Png1p_Uba1p_complex)
   KLMA 10635 M9 misf G6 [cytoplasm] => 6 N-acetyl-alpha-D-glucosamine 1-phosphate [cytoplasm] + 21 D-mannose [endoplasmic reticulum] + KLMA 10635 misfolding [cytoplasm]

7613. KLMA 10635 M8 GNG G4 mature LDSV Arf1p Sec3p Sec5p Sec6p Sec8p Sec10p Sec15p Exo70p Exo84p Sec4p Chc1p Clc1p (KLMA_10635_LDSV_sec_Arf1p_Sec3p_Sec5p_Sec6p_Sec8p_Sec10p_Sec15p_Exo70p_Exo84p_Sec4p_Chc1p_Clc1p_complex)
   H2O [cytoplasm] + GTP [cytoplasm] + KLMA 10635 M8 GNG G4 mature[Golgi] [Golgi] => H+ [cytoplasm] + phosphate [cytoplasm] + GDP [cytoplasm] + KLMA_10635_folding [cell envelope]

7614. r_1310_1_fwd_complex_formation
   KLMA_10635_folding [cell envelope] => r 1310 1 fwd complex [cytoplasm]

7615. r_1310_1_rvs_complex_formation
   KLMA_10635_folding [cell envelope] => r 1310 1 rvs complex [cytoplasm]

7616. r_1360_1_fwd_complex_formation
   KLMA_10635_folding [cell envelope] => r 1360 1 fwd complex [cytoplasm]

7617. r_1360_1_rvs_complex_formation
   KLMA_10635_folding [cell envelope] => r 1360 1 rvs complex [cytoplasm]

7618. r_1478_2_fwd_complex_formation
   KLMA_10635_folding [cell envelope] => r 1478 2 fwd complex [cytoplasm]

7619. r_1478_2_rvs_complex_formation
   KLMA_10635_folding [cell envelope] => r 1478 2 rvs complex [cytoplasm]

7620. Importing KLMA_10640 into p (KLMA_10640_importing_p)
   KLMA 10640 peptide [cytoplasm] => KLMA 10640 peptide [peroxisome]

7621. export KLMA_10640 subunit from p (KLMA_10640_subunit_export_p)
   KLMA 10640 subunit [peroxisome] => KLMA 10640 subunit [cytoplasm]

7622. KLMA_10649 Signal peptidase (KLMA_10649_co_translation_TC_sec_SPC_complex)
   H2O [cytoplasm] + KLMA 10649 translocate 3 [cytoplasm] => KLMA_10649 [endoplasmic reticulum] + KLMA_10649_sp [endoplasmic reticulum]

7623. KLMA_10649_export sp to cytosol (KLMA_10649_export_sp_to_c)
   KLMA_10649_sp [endoplasmic reticulum] => KLMA 10649 sp [cytoplasm]

7624. KLMA_10649_M9_Survaliancecplx formation of misfoled protein_Yos9p_Hrd1p_Hrd3p (KLMA_10649_ERADL_sec_Sbh1p_Sss1p_Ssh1p_Cdc48p_Ubx2p_Ufd1p_Npl4p_complex)
   8 Ubiquitin for Transfer [cytoplasm] + KLMA_10649_M9_misf_G5 [endoplasmic reticulum] => 8 Ubiquitin [cytoplasm] + KLMA 10649 M9 misf G6 [cytoplasm]

7625. KLMA 10649 M9 ERAD sec Dsk2p Rad23p Png1p Uba1p complex (KLMA_10649_ERAD7A_sec_Dsk2p_Rad23p_Png1p_Uba1p_complex)
   KLMA 10649 M9 misf G6 [cytoplasm] => 12 N-acetyl-alpha-D-glucosamine 1-phosphate [cytoplasm] + 42 D-mannose [endoplasmic reticulum] + KLMA 10649 misfolding [cytoplasm]

7626. KLMA 10649 M8 GNG G4 mature transportFromGolgiToOthercompartment (KLMA_10649_transportFromGolgiToOthercompartment)
   KLMA 10649 M8 GNG G4 mature[Golgi] [Golgi] => KLMA 10649 folding [mitochondrion]

7627. r_0123_1_complex_formation
   KLMA 10649 folding [mitochondrion] => r 0123 1 complex [cytoplasm]

7628. KLMA_10653_Post_translation_PSTA_sec_BIP_NEFS_complex
   37 ATP [cytoplasm] + 37 H2O [cytoplasm] + KLMA 10653 translocate 3 [cytoplasm] => 37 H+ [cytoplasm] + 37 ADP [cytoplasm] + 37 phosphate [cytoplasm] + KLMA_10653 [endoplasmic reticulum]

7629. KLMA_10653_Survaliancecplx formation of misfoled protein_Yos9p_Hrd1p_Hrd3p (KLMA_10653_ERADL_sec_Sbh1p_Sss1p_Ssh1p_Cdc48p_Ubx2p_Ufd1p_Npl4p_complex)
   8 Ubiquitin for Transfer [cytoplasm] + KLMA_10653_misf_G5 [endoplasmic reticulum] => 8 Ubiquitin [cytoplasm] + KLMA 10653 misf G6 [cytoplasm]

7630. KLMA 10653 mature LDSV Arf1p Sec3p Sec5p Sec6p Sec8p Sec10p Sec15p Exo70p Exo84p Sec4p Chc1p Clc1p (KLMA_10653_LDSV_sec_Arf1p_Sec3p_Sec5p_Sec6p_Sec8p_Sec10p_Sec15p_Exo70p_Exo84p_Sec4p_Chc1p_Clc1p_complex)
   H2O [cytoplasm] + GTP [cytoplasm] + KLMA 10653 mature[Golgi] [Golgi] => H+ [cytoplasm] + phosphate [cytoplasm] + GDP [cytoplasm] + KLMA_10653_folding [cell envelope]

7631. r_1220_5_complex_formation
   KLMA_10653_folding [cell envelope] => r 1220 5 complex [cytoplasm]

7632. r_1221_4_complex_formation
   KLMA_10653_folding [cell envelope] => r 1221 4 complex [cytoplasm]

7633. r_1224_4_complex_formation
   KLMA_10653_folding [cell envelope] => r 1224 4 complex [cytoplasm]

7634. r_1226_4_complex_formation
   KLMA_10653_folding [cell envelope] => r 1226 4 complex [cytoplasm]

7635. r_1233_4_complex_formation
   KLMA_10653_folding [cell envelope] => r 1233 4 complex [cytoplasm]

7636. r_1235_4_complex_formation
   KLMA_10653_folding [cell envelope] => r 1235 4 complex [cytoplasm]

7637. r_1237_4_complex_formation
   KLMA_10653_folding [cell envelope] => r 1237 4 complex [cytoplasm]

7638. r_1238_5_complex_formation
   KLMA_10653_folding [cell envelope] => r 1238 5 complex [cytoplasm]

7639. r_1239_4_complex_formation
   KLMA_10653_folding [cell envelope] => r 1239 4 complex [cytoplasm]

7640. r_1243_7_complex_formation
   KLMA_10653_folding [cell envelope] => r 1243 7 complex [cytoplasm]

7641. r_1244_5_complex_formation
   KLMA_10653_folding [cell envelope] => r 1244 5 complex [cytoplasm]

7642. r_1245_4_complex_formation
   KLMA_10653_folding [cell envelope] => r 1245 4 complex [cytoplasm]

7643. r_1246_5_complex_formation
   KLMA_10653_folding [cell envelope] => r 1246 5 complex [cytoplasm]

7644. r_1247_4_complex_formation
   KLMA_10653_folding [cell envelope] => r 1247 4 complex [cytoplasm]

7645. r_1248_8_complex_formation
   KLMA_10653_folding [cell envelope] => r 1248 8 complex [cytoplasm]

7646. r_1249_4_complex_formation
   KLMA_10653_folding [cell envelope] => r 1249 4 complex [cytoplasm]

7647. r_1250_5_complex_formation
   KLMA_10653_folding [cell envelope] => r 1250 5 complex [cytoplasm]

7648. r_1251_4_complex_formation
   KLMA_10653_folding [cell envelope] => r 1251 4 complex [cytoplasm]

7649. r_1252_5_complex_formation
   KLMA_10653_folding [cell envelope] => r 1252 5 complex [cytoplasm]

7650. r_1253_4_complex_formation
   KLMA_10653_folding [cell envelope] => r 1253 4 complex [cytoplasm]

7651. r_1254_5_complex_formation
   KLMA_10653_folding [cell envelope] => r 1254 5 complex [cytoplasm]

7652. r_1255_4_complex_formation
   KLMA_10653_folding [cell envelope] => r 1255 4 complex [cytoplasm]

7653. r_1256_8_complex_formation
   KLMA_10653_folding [cell envelope] => r 1256 8 complex [cytoplasm]

7654. r_1257_4_complex_formation
   KLMA_10653_folding [cell envelope] => r 1257 4 complex [cytoplasm]

7655. r_1258_5_complex_formation
   KLMA_10653_folding [cell envelope] => r 1258 5 complex [cytoplasm]

7656. r_1259_4_complex_formation
   KLMA_10653_folding [cell envelope] => r 1259 4 complex [cytoplasm]

7657. r_1260_8_complex_formation
   KLMA_10653_folding [cell envelope] => r 1260 8 complex [cytoplasm]

7658. r_1261_4_complex_formation
   KLMA_10653_folding [cell envelope] => r 1261 4 complex [cytoplasm]

7659. r_1262_5_complex_formation
   KLMA_10653_folding [cell envelope] => r 1262 5 complex [cytoplasm]

7660. r_1263_4_complex_formation
   KLMA_10653_folding [cell envelope] => r 1263 4 complex [cytoplasm]

7661. r_1264_5_complex_formation
   KLMA_10653_folding [cell envelope] => r 1264 5 complex [cytoplasm]

7662. r_1265_4_complex_formation
   KLMA_10653_folding [cell envelope] => r 1265 4 complex [cytoplasm]

7663. r_1266_5_complex_formation
   KLMA_10653_folding [cell envelope] => r 1266 5 complex [cytoplasm]

7664. r_1267_4_complex_formation
   KLMA_10653_folding [cell envelope] => r 1267 4 complex [cytoplasm]

7665. r_1268_5_complex_formation
   KLMA_10653_folding [cell envelope] => r 1268 5 complex [cytoplasm]

7666. r_1269_4_complex_formation
   KLMA_10653_folding [cell envelope] => r 1269 4 complex [cytoplasm]

7667. r_1270_5_complex_formation
   KLMA_10653_folding [cell envelope] => r 1270 5 complex [cytoplasm]

7668. r_1271_4_complex_formation
   KLMA_10653_folding [cell envelope] => r 1271 4 complex [cytoplasm]

7669. r_1272_5_complex_formation
   KLMA_10653_folding [cell envelope] => r 1272 5 complex [cytoplasm]

7670. r_1273_4_complex_formation
   KLMA_10653_folding [cell envelope] => r 1273 4 complex [cytoplasm]

7671. r_1274_5_complex_formation
   KLMA_10653_folding [cell envelope] => r 1274 5 complex [cytoplasm]

7672. r_1275_4_complex_formation
   KLMA_10653_folding [cell envelope] => r 1275 4 complex [cytoplasm]

7673. r_1282_5_complex_formation
   KLMA_10653_folding [cell envelope] => r 1282 5 complex [cytoplasm]

7674. r_1283_4_complex_formation
   KLMA_10653_folding [cell envelope] => r 1283 4 complex [cytoplasm]

7675. r_1284_5_complex_formation
   KLMA_10653_folding [cell envelope] => r 1284 5 complex [cytoplasm]

7676. r_1285_4_complex_formation
   KLMA_10653_folding [cell envelope] => r 1285 4 complex [cytoplasm]

7677. r_1293_4_complex_formation
   KLMA_10653_folding [cell envelope] => r 1293 4 complex [cytoplasm]

7678. r_1294_5_complex_formation
   KLMA_10653_folding [cell envelope] => r 1294 5 complex [cytoplasm]

7679. r_1295_4_complex_formation
   KLMA_10653_folding [cell envelope] => r 1295 4 complex [cytoplasm]

7680. r_1297_7_complex_formation
   KLMA_10653_folding [cell envelope] => r 1297 7 complex [cytoplasm]

7681. KLMA_10654_Post_translation_PSTA_sec_BIP_NEFS_complex
   16 ATP [cytoplasm] + 16 H2O [cytoplasm] + KLMA 10654 translocate 3 [cytoplasm] => 16 H+ [cytoplasm] + 16 ADP [cytoplasm] + 16 phosphate [cytoplasm] + KLMA_10654 [endoplasmic reticulum]

7682. KLMA_10654_Survaliancecplx formation of misfoled protein_Yos9p_Hrd1p_Hrd3p (KLMA_10654_ERADL_sec_Sbh1p_Sss1p_Ssh1p_Cdc48p_Ubx2p_Ufd1p_Npl4p_complex)
   8 Ubiquitin for Transfer [cytoplasm] + KLMA_10654_misf_G5 [endoplasmic reticulum] => 8 Ubiquitin [cytoplasm] + KLMA 10654 misf G6 [cytoplasm]

7683. KLMA 10654 mature LDSV Arf1p Sec3p Sec5p Sec6p Sec8p Sec10p Sec15p Exo70p Exo84p Sec4p Chc1p Clc1p (KLMA_10654_LDSV_sec_Arf1p_Sec3p_Sec5p_Sec6p_Sec8p_Sec10p_Sec15p_Exo70p_Exo84p_Sec4p_Chc1p_Clc1p_complex)
   H2O [cytoplasm] + GTP [cytoplasm] + KLMA 10654 mature[Golgi] [Golgi] => H+ [cytoplasm] + phosphate [cytoplasm] + GDP [cytoplasm] + KLMA_10654_folding [cell envelope]

7684. r_1394_5_fwd_complex_formation
   KLMA_10654_folding [cell envelope] => r 1394 5 fwd complex [cytoplasm]

7685. r_1394_5_rvs_complex_formation
   KLMA_10654_folding [cell envelope] => r 1394 5 rvs complex [cytoplasm]

7686. r_1396_2_complex_formation
   KLMA_10654_folding [cell envelope] => r 1396 2 complex [cytoplasm]

7687. r_1404_2_complex_formation
   KLMA_10654_folding [cell envelope] => r 1404 2 complex [cytoplasm]

7688. KLMA_10655_Post_translation_PSTA_sec_BIP_NEFS_complex
   39 ATP [cytoplasm] + 39 H2O [cytoplasm] + KLMA 10655 translocate 3 [cytoplasm] => 39 H+ [cytoplasm] + 39 ADP [cytoplasm] + 39 phosphate [cytoplasm] + KLMA_10655 [endoplasmic reticulum]

7689. KLMA_10655_Survaliancecplx formation of misfoled protein_Yos9p_Hrd1p_Hrd3p (KLMA_10655_ERADL_sec_Sbh1p_Sss1p_Ssh1p_Cdc48p_Ubx2p_Ufd1p_Npl4p_complex)
   8 Ubiquitin for Transfer [cytoplasm] + KLMA_10655_misf_G5 [endoplasmic reticulum] => 8 Ubiquitin [cytoplasm] + KLMA 10655 misf G6 [cytoplasm]

7690. KLMA 10655 mature LDSV Arf1p Sec3p Sec5p Sec6p Sec8p Sec10p Sec15p Exo70p Exo84p Sec4p Chc1p Clc1p (KLMA_10655_LDSV_sec_Arf1p_Sec3p_Sec5p_Sec6p_Sec8p_Sec10p_Sec15p_Exo70p_Exo84p_Sec4p_Chc1p_Clc1p_complex)
   H2O [cytoplasm] + GTP [cytoplasm] + KLMA 10655 mature[Golgi] [Golgi] => H+ [cytoplasm] + phosphate [cytoplasm] + GDP [cytoplasm] + KLMA_10655_folding [cell envelope]

7691. r_1220_2_complex_formation
   KLMA_10655_folding [cell envelope] => r 1220 2 complex [cytoplasm]

7692. r_1221_1_complex_formation
   KLMA_10655_folding [cell envelope] => r 1221 1 complex [cytoplasm]

7693. r_1224_1_complex_formation
   KLMA_10655_folding [cell envelope] => r 1224 1 complex [cytoplasm]

7694. r_1226_1_complex_formation
   KLMA_10655_folding [cell envelope] => r 1226 1 complex [cytoplasm]

7695. r_1233_1_complex_formation
   KLMA_10655_folding [cell envelope] => r 1233 1 complex [cytoplasm]

7696. r_1235_1_complex_formation
   KLMA_10655_folding [cell envelope] => r 1235 1 complex [cytoplasm]

7697. r_1237_1_complex_formation
   KLMA_10655_folding [cell envelope] => r 1237 1 complex [cytoplasm]

7698. r_1238_2_complex_formation
   KLMA_10655_folding [cell envelope] => r 1238 2 complex [cytoplasm]

7699. r_1239_1_complex_formation
   KLMA_10655_folding [cell envelope] => r 1239 1 complex [cytoplasm]

7700. r_1243_2_complex_formation
   KLMA_10655_folding [cell envelope] => r 1243 2 complex [cytoplasm]

7701. r_1244_2_complex_formation
   KLMA_10655_folding [cell envelope] => r 1244 2 complex [cytoplasm]

7702. r_1245_1_complex_formation
   KLMA_10655_folding [cell envelope] => r 1245 1 complex [cytoplasm]

7703. r_1246_2_complex_formation
   KLMA_10655_folding [cell envelope] => r 1246 2 complex [cytoplasm]

7704. r_1247_1_complex_formation
   KLMA_10655_folding [cell envelope] => r 1247 1 complex [cytoplasm]

7705. r_1248_2_complex_formation
   KLMA_10655_folding [cell envelope] => r 1248 2 complex [cytoplasm]

7706. r_1249_1_complex_formation
   KLMA_10655_folding [cell envelope] => r 1249 1 complex [cytoplasm]

7707. r_1250_2_complex_formation
   KLMA_10655_folding [cell envelope] => r 1250 2 complex [cytoplasm]

7708. r_1251_1_complex_formation
   KLMA_10655_folding [cell envelope] => r 1251 1 complex [cytoplasm]

7709. r_1252_2_complex_formation
   KLMA_10655_folding [cell envelope] => r 1252 2 complex [cytoplasm]

7710. r_1253_1_complex_formation
   KLMA_10655_folding [cell envelope] => r 1253 1 complex [cytoplasm]

7711. r_1254_2_complex_formation
   KLMA_10655_folding [cell envelope] => r 1254 2 complex [cytoplasm]

7712. r_1255_1_complex_formation
   KLMA_10655_folding [cell envelope] => r 1255 1 complex [cytoplasm]

7713. r_1256_3_complex_formation
   KLMA_10655_folding [cell envelope] => r 1256 3 complex [cytoplasm]

7714. r_1257_1_complex_formation
   KLMA_10655_folding [cell envelope] => r 1257 1 complex [cytoplasm]

7715. r_1258_2_complex_formation
   KLMA_10655_folding [cell envelope] => r 1258 2 complex [cytoplasm]

7716. r_1259_1_complex_formation
   KLMA_10655_folding [cell envelope] => r 1259 1 complex [cytoplasm]

7717. r_1260_2_complex_formation
   KLMA_10655_folding [cell envelope] => r 1260 2 complex [cytoplasm]

7718. r_1261_1_complex_formation
   KLMA_10655_folding [cell envelope] => r 1261 1 complex [cytoplasm]

7719. r_1262_2_complex_formation
   KLMA_10655_folding [cell envelope] => r 1262 2 complex [cytoplasm]

7720. r_1263_1_complex_formation
   KLMA_10655_folding [cell envelope] => r 1263 1 complex [cytoplasm]

7721. r_1264_2_complex_formation
   KLMA_10655_folding [cell envelope] => r 1264 2 complex [cytoplasm]

7722. r_1265_1_complex_formation
   KLMA_10655_folding [cell envelope] => r 1265 1 complex [cytoplasm]

7723. r_1266_2_complex_formation
   KLMA_10655_folding [cell envelope] => r 1266 2 complex [cytoplasm]

7724. r_1267_1_complex_formation
   KLMA_10655_folding [cell envelope] => r 1267 1 complex [cytoplasm]

7725. r_1268_2_complex_formation
   KLMA_10655_folding [cell envelope] => r 1268 2 complex [cytoplasm]

7726. r_1269_1_complex_formation
   KLMA_10655_folding [cell envelope] => r 1269 1 complex [cytoplasm]

7727. r_1270_2_complex_formation
   KLMA_10655_folding [cell envelope] => r 1270 2 complex [cytoplasm]

7728. r_1271_1_complex_formation
   KLMA_10655_folding [cell envelope] => r 1271 1 complex [cytoplasm]

7729. r_1272_2_complex_formation
   KLMA_10655_folding [cell envelope] => r 1272 2 complex [cytoplasm]

7730. r_1273_1_complex_formation
   KLMA_10655_folding [cell envelope] => r 1273 1 complex [cytoplasm]

7731. r_1274_2_complex_formation
   KLMA_10655_folding [cell envelope] => r 1274 2 complex [cytoplasm]

7732. r_1275_1_complex_formation
   KLMA_10655_folding [cell envelope] => r 1275 1 complex [cytoplasm]

7733. r_1282_2_complex_formation
   KLMA_10655_folding [cell envelope] => r 1282 2 complex [cytoplasm]

7734. r_1283_1_complex_formation
   KLMA_10655_folding [cell envelope] => r 1283 1 complex [cytoplasm]

7735. r_1284_2_complex_formation
   KLMA_10655_folding [cell envelope] => r 1284 2 complex [cytoplasm]

7736. r_1285_1_complex_formation
   KLMA_10655_folding [cell envelope] => r 1285 1 complex [cytoplasm]

7737. r_1293_1_complex_formation
   KLMA_10655_folding [cell envelope] => r 1293 1 complex [cytoplasm]

7738. r_1294_2_complex_formation
   KLMA_10655_folding [cell envelope] => r 1294 2 complex [cytoplasm]

7739. r_1295_1_complex_formation
   KLMA_10655_folding [cell envelope] => r 1295 1 complex [cytoplasm]

7740. r_1297_2_complex_formation
   KLMA_10655_folding [cell envelope] => r 1297 2 complex [cytoplasm]

7741. KLMA_10656 Signal peptidase (KLMA_10656_co_translation_TC_sec_SPC_complex)
   H2O [cytoplasm] + KLMA 10656 translocate 3 [cytoplasm] => KLMA_10656 [endoplasmic reticulum] + KLMA_10656_sp [endoplasmic reticulum]

7742. KLMA_10656_export sp to cytosol (KLMA_10656_export_sp_to_c)
   KLMA_10656_sp [endoplasmic reticulum] => KLMA 10656 sp [cytoplasm]

7743. KLMA_10656_M9_Survaliancecplx formation of misfoled protein_Yos9p_Hrd1p_Hrd3p (KLMA_10656_ERADL_sec_Sbh1p_Sss1p_Ssh1p_Cdc48p_Ubx2p_Ufd1p_Npl4p_complex)
   8 Ubiquitin for Transfer [cytoplasm] + KLMA_10656_M9_misf_G5 [endoplasmic reticulum] => 8 Ubiquitin [cytoplasm] + KLMA 10656 M9 misf G6 [cytoplasm]

7744. KLMA 10656 M9 ERAD sec Dsk2p Rad23p Png1p Uba1p complex (KLMA_10656_ERAD7A_sec_Dsk2p_Rad23p_Png1p_Uba1p_complex)
   KLMA 10656 M9 misf G6 [cytoplasm] => 18 N-acetyl-alpha-D-glucosamine 1-phosphate [cytoplasm] + 63 D-mannose [endoplasmic reticulum] + KLMA 10656 misfolding [cytoplasm]

7745. KLMA 10656 M8 GNG G4 mature LDSV Arf1p Sec3p Sec5p Sec6p Sec8p Sec10p Sec15p Exo70p Exo84p Sec4p Chc1p Clc1p (KLMA_10656_LDSV_sec_Arf1p_Sec3p_Sec5p_Sec6p_Sec8p_Sec10p_Sec15p_Exo70p_Exo84p_Sec4p_Chc1p_Clc1p_complex)
   H2O [cytoplasm] + GTP [cytoplasm] + KLMA 10656 M8 GNG G4 mature[Golgi] [Golgi] => H+ [cytoplasm] + phosphate [cytoplasm] + GDP [cytoplasm] + KLMA_10656_folding [cell envelope]

7746. r_0121_3_complex_formation
   KLMA_10656_folding [cell envelope] => r 0121 3 complex [cytoplasm]

7747. KLMA_10658 Signal peptidase (KLMA_10658_co_translation_TC_sec_SPC_complex)
   H2O [cytoplasm] + KLMA 10658 translocate 3 [cytoplasm] => KLMA_10658 [endoplasmic reticulum] + KLMA_10658_sp [endoplasmic reticulum]

7748. KLMA_10658_OG_EROG_Pmt2p_Pmt5p_Pmt1p_Pmt6p_Pmt4p_Pmt3p_complex ER O-glycosylation (KLMA_10658_OG_EROG_sec_Pmt2p_Pmt5p_Pmt1p_Pmt6p_Pmt4p_Pmt3p_complex)
   2 dolichyl D-mannosyl phosphate [endoplasmic reticulum] + KLMA_10658 [endoplasmic reticulum] => 2 dolichyl phosphate[endoplasmic reticulum] + KLMA_10658_OG_M1 [endoplasmic reticulum]

7749. KLMA_10658_export sp to cytosol (KLMA_10658_export_sp_to_c)
   KLMA_10658_sp [endoplasmic reticulum] => KLMA 10658 sp [cytoplasm]

7750. KLMA_10658_OG_M1_M9_Survaliancecplx formation of misfoled protein_Yos9p_Hrd1p_Hrd3p (KLMA_10658_ERADL_sec_Sbh1p_Sss1p_Ssh1p_Cdc48p_Ubx2p_Ufd1p_Npl4p_complex)
   8 Ubiquitin for Transfer [cytoplasm] + KLMA_10658_OG_M1_M9_misf_G5 [endoplasmic reticulum] => 8 Ubiquitin [cytoplasm] + KLMA 10658 OG M1 M9 misf G6 [cytoplasm]

7751. KLMA 10658 OG M1 M9 ERAD sec Dsk2p Rad23p Png1p Uba1p complex (KLMA_10658_ERAD7A_sec_Dsk2p_Rad23p_Png1p_Uba1p_complex)
   KLMA 10658 OG M1 M9 misf G6 [cytoplasm] => 2 N-acetyl-alpha-D-glucosamine 1-phosphate [cytoplasm] + 9 D-mannose [endoplasmic reticulum] + KLMA 10658 misfolding [cytoplasm]

7752. KLMA 10658 OG M1 M8 GNG G4 GOG G2 mature LDSV Arf1p Sec3p Sec5p Sec6p Sec8p Sec10p Sec15p Exo70p Exo84p Sec4p Chc1p Clc1p (KLMA_10658_LDSV_sec_Arf1p_Sec3p_Sec5p_Sec6p_Sec8p_Sec10p_Sec15p_Exo70p_Exo84p_Sec4p_Chc1p_Clc1p_complex)
   H2O [cytoplasm] + GTP [cytoplasm] + KLMA 10658 OG M1 M8 GNG G4 GOG G2 mature[Golgi] [Golgi] => H+ [cytoplasm] + phosphate [cytoplasm] + GDP [cytoplasm] + KLMA_10658_folding [cell envelope]

7753. r_0121_2_complex_formation
   KLMA_10658_folding [cell envelope] => r 0121 2 complex [cytoplasm]

7754. KLMA_10678_Post_translation_PSTA_sec_BIP_NEFS_complex
   34 ATP [cytoplasm] + 34 H2O [cytoplasm] + KLMA 10678 translocate 3 [cytoplasm] => 34 H+ [cytoplasm] + 34 ADP [cytoplasm] + 34 phosphate [cytoplasm] + KLMA_10678 [endoplasmic reticulum]

7755. KLMA_10678_Survaliancecplx formation of misfoled protein_Yos9p_Hrd1p_Hrd3p (KLMA_10678_ERADL_sec_Sbh1p_Sss1p_Ssh1p_Cdc48p_Ubx2p_Ufd1p_Npl4p_complex)
   8 Ubiquitin for Transfer [cytoplasm] + KLMA_10678_misf_G5 [endoplasmic reticulum] => 8 Ubiquitin [cytoplasm] + KLMA 10678 misf G6 [cytoplasm]

7756. KLMA 10678 mature LDSV Arf1p Sec3p Sec5p Sec6p Sec8p Sec10p Sec15p Exo70p Exo84p Sec4p Chc1p Clc1p (KLMA_10678_LDSV_sec_Arf1p_Sec3p_Sec5p_Sec6p_Sec8p_Sec10p_Sec15p_Exo70p_Exo84p_Sec4p_Chc1p_Clc1p_complex)
   H2O [cytoplasm] + GTP [cytoplasm] + KLMA 10678 mature[Golgi] [Golgi] => H+ [cytoplasm] + phosphate [cytoplasm] + GDP [cytoplasm] + KLMA_10678_folding [cell envelope]

7757. r_1243_1_complex_formation
   KLMA_10678_folding [cell envelope] => r 1243 1 complex [cytoplasm]

7758. r_1256_2_complex_formation
   KLMA_10678_folding [cell envelope] => r 1256 2 complex [cytoplasm]

7759. r_1297_1_complex_formation
   KLMA_10678_folding [cell envelope] => r 1297 1 complex [cytoplasm]

7760. KLMA_10684 Signal peptidase (KLMA_10684_co_translation_TC_sec_SPC_complex)
   H2O [cytoplasm] + KLMA 10684 translocate 3 [cytoplasm] => KLMA_10684 [endoplasmic reticulum] + KLMA_10684_sp [endoplasmic reticulum]

7761. KLMA_10684_export sp to cytosol (KLMA_10684_export_sp_to_c)
   KLMA_10684_sp [endoplasmic reticulum] => KLMA 10684 sp [cytoplasm]

7762. KLMA_10684_M9_Survaliancecplx formation of misfoled protein_Yos9p_Hrd1p_Hrd3p (KLMA_10684_ERADL_sec_Sbh1p_Sss1p_Ssh1p_Cdc48p_Ubx2p_Ufd1p_Npl4p_complex)
   8 Ubiquitin for Transfer [cytoplasm] + KLMA_10684_M9_misf_G5 [endoplasmic reticulum] => 8 Ubiquitin [cytoplasm] + KLMA 10684 M9 misf G6 [cytoplasm]

7763. KLMA 10684 M9 ERAD sec Dsk2p Rad23p Png1p Uba1p complex (KLMA_10684_ERAD7A_sec_Dsk2p_Rad23p_Png1p_Uba1p_complex)
   KLMA 10684 M9 misf G6 [cytoplasm] => 6 N-acetyl-alpha-D-glucosamine 1-phosphate [cytoplasm] + 21 D-mannose [endoplasmic reticulum] + KLMA 10684 misfolding [cytoplasm]

7764. KLMA 10684 M8 GNG G4 mature LDSV Arf1p Sec3p Sec5p Sec6p Sec8p Sec10p Sec15p Exo70p Exo84p Sec4p Chc1p Clc1p (KLMA_10684_LDSV_sec_Arf1p_Sec3p_Sec5p_Sec6p_Sec8p_Sec10p_Sec15p_Exo70p_Exo84p_Sec4p_Chc1p_Clc1p_complex)
   H2O [cytoplasm] + GTP [cytoplasm] + KLMA 10684 M8 GNG G4 mature[Golgi] [Golgi] => H+ [cytoplasm] + phosphate [cytoplasm] + GDP [cytoplasm] + KLMA_10684_folding [cell envelope]

7765. r_1333_2_complex_formation
   KLMA_10684_folding [cell envelope] => r 1333 2 complex [cytoplasm]

7766. r_1399_2_complex_formation
   KLMA_10684_folding [cell envelope] => r 1399 2 complex [cytoplasm]

7767. KLMA_10689_Post_translation_PSTB_sec_Get1_Get2_complex
   KLMA 10689 translocate 2 [cytoplasm] => KLMA_10689 [endoplasmic reticulum]

7768. KLMA_10689_GPI_G6_M9_Survaliancecplx formation of misfoled protein_Yos9p_Hrd1p_Hrd3p (KLMA_10689_ERADL_sec_Sbh1p_Sss1p_Ssh1p_Cdc48p_Ubx2p_Ufd1p_Npl4p_complex)
   8 Ubiquitin for Transfer [cytoplasm] + KLMA_10689_GPI_G6_M9_misf_G5 [endoplasmic reticulum] => 8 Ubiquitin [cytoplasm] + KLMA 10689 GPI G6 M9 misf G6 [cytoplasm]

7769. KLMA 10689 GPI G6 M9 ERAD sec Dsk2p Rad23p Png1p Uba1p complex (KLMA_10689_ERAD7A_sec_Dsk2p_Rad23p_Png1p_Uba1p_complex)
   KLMA 10689 GPI G6 M9 misf G6 [cytoplasm] => 2 N-acetyl-alpha-D-glucosamine 1-phosphate [cytoplasm] + 7 D-mannose [endoplasmic reticulum] + KLMA 10689 misfolding [cytoplasm]

7770. KLMA 10689 GPI G6 M8 GNG G4 mature LDSV Arf1p Sec3p Sec5p Sec6p Sec8p Sec10p Sec15p Exo70p Exo84p Sec4p Chc1p Clc1p (KLMA_10689_LDSV_sec_Arf1p_Sec3p_Sec5p_Sec6p_Sec8p_Sec10p_Sec15p_Exo70p_Exo84p_Sec4p_Chc1p_Clc1p_complex)
   H2O [cytoplasm] + GTP [cytoplasm] + KLMA 10689 GPI G6 M8 GNG G4 mature[Golgi] [Golgi] => H+ [cytoplasm] + phosphate [cytoplasm] + GDP [cytoplasm] + KLMA_10689_folding [cell envelope]

7771. r_1567_2_complex_formation
   KLMA_10689_folding [cell envelope] => r 1567 2 complex [cytoplasm]

7772. r_1627_2_complex_formation
   KLMA_10689_folding [cell envelope] => r 1627 2 complex [cytoplasm]

7773. r_1645_2_complex_formation
   KLMA_10689_folding [cell envelope] => r 1645 2 complex [cytoplasm]

7774. r_1652_2_complex_formation
   KLMA_10689_folding [cell envelope] => r 1652 2 complex [cytoplasm]